One subsystem of 153721.0 (lanl/friendlyNets), a genome-scale metabolic model of Sporocytophaga myxococcoides: 4 reactions and 3 genes.
The model file names no subsystems; reactions are grouped by the subsystem or pathway that their identifiers have in BiGG, VMH, KEGG or MetaCyc, so a group may be only a fragment of its pathway.

- Propionyladenylate + CoA -> AMP + H+ + Propionyl-CoA in the cytosol. Propionyladenylate:CoA propionyltransferase (EC 6.2.1.1, 6.2.1.17), encoded by GAL85221.1.
- Formate + Propionyl-CoA -> CoA + 2-Oxobutyrate in the cytosol. propanoyl-CoA:formate C-propanoyltransferase (EC 2.3.1.-, 2.3.1.54), no gene assigned.
- CoA + 2-Oxobutyrate + 2 Oxidizedferredoxin -> CO2 + H+ + Propionyl-CoA + 2 Reducedferredoxin in the cytosol. 2-oxobutanoate:ferredoxin 2-oxidoreductase (CoA-propanoylating) (EC 1.2.7.1, 1.2.7.2), no gene assigned.
- Propanal + NADH + H+ <-> Optal + NAD in the cytosol. Propane-1,3-diol:NAD+ 1-oxidoreductase (EC 1.1.1.1, 1.1.1.202), encoded by GAL84296.1 or GAL85970.1.

Genes: GAL85221.1, GAL84296.1, GAL85970.1

Subsystem: Propanoate metabolism